# Carbon metabolism - Pseudomonas asturiensis
KEGG pathway past01200
Organism: Pseudomonas asturiensis (Prokaryotes > Bacteria > other Gammaproteobacteria > Pseudomonas)
Projected from a reference pathway through KEGG orthologs, so not all of it need apply to this organism.
Class: Pathway map

Carbon metabolism is the most basic aspect of life. This map presents an overall view of central carbon metabolism, where the number of carbons is shown for each compound denoted by a circle, excluding a cofactor (CoA, CoM, THF, or THMPT) that is replaced by an asterisk. The map contains carbon utilization pathways of glycolysis (map00010), pentose phosphate pathway (map00030), and citrate cycle (map00020), and six known carbon fixation pathways (map00710 and map00720) as well as some pathways of methane metabolism (map00680). The six carbon fixation pathways are: (1) reductive pentose phosphate cycle (Calvin cycle) in plants and cyanobacteria that perform oxygenic photosynthesis, (2) reductive citrate cycle in photosynthetic green sulfur bacteria and some chemolithoautotrophs, (3) 3-hydroxypropionate bi-cycle in photosynthetic green nonsulfur bacteria, two variants of 4-hydroxybutyrate pathways in Crenarchaeota called (4) hydroxypropionate-hydroxybutyrate cycle and (5) dicarboxylate-hydroxybutyrate cycle, and (6) reductive acetyl-CoA pathway in methanogenic bacteria.

Pentose phosphate pathway (Pentose phosphate cycle) (module M00004, complete in this genome)
1. beta-D-Glucose 6-phosphate => D-Glucono-1,5-lactone 6-phosphate. beta-D-Glucose 6-phosphate + NADP+ <=> D-Glucono-1,5-lactone 6-phosphate + NADPH + H+ (R02736, EC 1.1.1.363, 1.1.1.49). Catalysed by glucose-6-phosphate 1-dehydrogenase: zwf (N015_06280), N015_12285. Alternatively: beta-D-Glucose 6-phosphate + NAD+ <=> D-Glucono-1,5-lactone 6-phosphate + NADH + H+ (R10907, EC 1.1.1.363). Catalysed by glucose-6-phosphate 1-dehydrogenase: zwf, N015_12285.
2. D-Glucono-1,5-lactone 6-phosphate => 6-Phospho-D-gluconate. D-Glucono-1,5-lactone 6-phosphate + H2O <=> 6-Phospho-D-gluconate (R02035, EC 3.1.1.31). Catalysed by 6-phosphogluconolactonase: pgl (N015_06285); 6-phosphogluconolactonase: N015_09050, N015_14450.
3. 6-Phospho-D-gluconate => D-Ribulose 5-phosphate. 6-Phospho-D-gluconate + NADP+ <=> D-Ribulose 5-phosphate + CO2 + NADPH + H+ (R01528, EC 1.1.1.44). Catalysed by 6-phosphogluconate dehydrogenase: gnd (N015_12280). Alternatively: 6-Phospho-D-gluconate + NAD+ <=> D-Ribulose 5-phosphate + CO2 + NADH + H+ (R10221, EC 1.1.1.343). Catalysed by 6-phosphogluconate dehydrogenase: gnd.
4. D-Ribulose 5-phosphate <=> D-Xylulose 5-phosphate (R01529, EC 5.1.3.1). Catalysed by ribulose-phosphate 3-epimerase: N015_23890.
5. From the product of step 3: D-Ribulose 5-phosphate <=> D-Ribose 5-phosphate. D-Ribose 5-phosphate <=> D-Ribulose 5-phosphate (R01056, EC 5.3.1.6). Catalysed by ribose 5-phosphate isomerase A: rpiA (N015_25340); ribose 5-phosphate isomerase B: rpiB (N015_14155).
6. D-Ribose 5-phosphate + D-Xylulose 5-phosphate <=> Sedoheptulose 7-phosphate + D-Glyceraldehyde 3-phosphate. Sedoheptulose 7-phosphate + D-Glyceraldehyde 3-phosphate <=> D-Ribose 5-phosphate + D-Xylulose 5-phosphate (R01641, EC 2.2.1.1). Catalysed by transketolase: N015_06485, N015_06490, tkt (N015_24610).
7. Sedoheptulose 7-phosphate + D-Glyceraldehyde 3-phosphate <=> D-Erythrose 4-phosphate + D-Fructose 6-phosphate (R08575, EC 2.2.1.2). Catalysed by transaldolase: tal (N015_17395).
8. D-Erythrose 4-phosphate + D-Xylulose 5-phosphate <=> D-Fructose 6-phosphate + D-Glyceraldehyde 3-phosphate. D-Fructose 6-phosphate + D-Glyceraldehyde 3-phosphate <=> D-Erythrose 4-phosphate + D-Xylulose 5-phosphate (R01067, EC 2.2.1.1). Catalysed by transketolase: N015_06485, N015_06490, tkt.
9. D-Fructose 6-phosphate <=> alpha-D-Glucose 6-phosphate. alpha-D-Glucose 6-phosphate <=> D-Fructose 6-phosphate (R13199, EC 5.3.1.9). Catalysed by glucose-6-phosphate isomerase: N015_05030.
10. alpha-D-Glucose 6-phosphate <=> beta-D-Glucose 6-phosphate (R02739, EC 5.3.1.9). Catalysed by glucose-6-phosphate isomerase: N015_05030.

Citrate cycle (TCA cycle, Krebs cycle) (module M00009, complete in this genome)
1. Acetyl-CoA + Oxaloacetate <=> Citrate. Citrate + CoA <=> Acetyl-CoA + H2O + Oxaloacetate (R00351, EC 2.3.3.1, 2.3.3.5). Catalysed by citrate synthase: gltA (N015_16930); 2-methylcitrate synthase: prpC (N015_16480).
2. Citrate => Isocitrate. Citrate <=> cis-Aconitate + H2O (R01325, EC 4.2.1.3). Catalysed by aconitate hydratase: acnA (N015_17805); aconitate hydratase 2 / 2-methylisocitrate dehydratase: acnB (N015_09140). Then: Isocitrate <=> cis-Aconitate + H2O (R01900, EC 4.2.1.3). Catalysed by aconitate hydratase: acnA; aconitate hydratase 2 / 2-methylisocitrate dehydratase: acnB. Alternatively: Citrate <=> Isocitrate (R01324, EC 4.2.1.3). Catalysed by aconitate hydratase: acnA; aconitate hydratase 2 / 2-methylisocitrate dehydratase: acnB.
3. Isocitrate => 2-Oxoglutarate. Isocitrate + NADP+ <=> Oxalosuccinate + NADPH + H+ (R01899, EC 1.1.1.42). Catalysed by isocitrate dehydrogenase: N015_11185. Then: Oxalosuccinate <=> 2-Oxoglutarate + CO2 (R00268, EC 1.1.1.42). Catalysed by isocitrate dehydrogenase: N015_11185. Alternatively: Isocitrate + NADP+ <=> 2-Oxoglutarate + CO2 + NADPH + H+ (R00267, EC 1.1.1.42). Catalysed by isocitrate dehydrogenase: N015_11185.
4. 2-Oxoglutarate + Enzyme N6-(lipoyl)lysine => [Dihydrolipoyllysine-residue succinyltransferase] S-succinyldihydrolipoyllysine. 2-Oxoglutarate + Thiamin diphosphate <=> 3-Carboxy-1-hydroxypropyl-ThPP + CO2 (R00621, EC 1.2.4.2). Catalysed by 2-oxoglutarate dehydrogenase E1 component: N015_16905. Then: 3-Carboxy-1-hydroxypropyl-ThPP + Enzyme N6-(lipoyl)lysine <=> [Dihydrolipoyllysine-residue succinyltransferase] S-succinyldihydrolipoyllysine + Thiamin diphosphate (R03316, EC 1.2.4.2). Catalysed by 2-oxoglutarate dehydrogenase E1 component: N015_16905. Alternatively: 2-Oxoglutarate + Enzyme N6-(lipoyl)lysine <=> [Dihydrolipoyllysine-residue succinyltransferase] S-succinyldihydrolipoyllysine + CO2 (R01700, EC 1.2.4.2). Catalysed by 2-oxoglutarate dehydrogenase E1 component: N015_16905.
5. [Dihydrolipoyllysine-residue succinyltransferase] S-succinyldihydrolipoyllysine => Succinyl-CoA + Enzyme N6-(dihydrolipoyl)lysine. Succinyl-CoA + Enzyme N6-(dihydrolipoyl)lysine <=> CoA + [Dihydrolipoyllysine-residue succinyltransferase] S-succinyldihydrolipoyllysine (R02570, EC 2.3.1.61). Catalysed by 2-oxoglutarate dehydrogenase E2 component (dihydrolipoamide succinyltransferase): odhB (N015_16900).
6. Enzyme N6-(dihydrolipoyl)lysine => Enzyme N6-(lipoyl)lysine. Enzyme N6-(dihydrolipoyl)lysine + NAD+ <=> Enzyme N6-(lipoyl)lysine + NADH + H+ (R07618, EC 1.8.1.4). Catalysed by dihydrolipoyl dehydrogenase: lpdA (N015_16895).
7. Succinyl-CoA <=> Succinate. ATP + Succinate + CoA <=> ADP + Orthophosphate + Succinyl-CoA (R00405, EC 6.2.1.5). Catalysed by succinyl-CoA synthetase alpha subunit: sucD (N015_16885); succinyl-CoA synthetase beta subunit: sucC (N015_16890). Alternatively: Succinyl-CoA + Acetate <=> Acetyl-CoA + Succinate (R10343, EC 2.8.3.18). Catalysed by succinyl-CoA:acetate CoA-transferase: N015_01350.
8. Succinate <=> Fumarate. Quinone + Succinate <=> Hydroquinone + Fumarate (R02164, EC 1.3.5.1). Catalysed by succinate dehydrogenase flavoprotein subunit: N015_16915; succinate dehydrogenase iron-sulfur subunit: sdhB (N015_16910); succinate dehydrogenase cytochrome b subunit: sdhC (N015_16925); succinate dehydrogenase membrane anchor subunit: sdhD (N015_16920).
9. Fumarate <=> (S)-Malate. (S)-Malate <=> Fumarate + H2O (R01082, EC 4.2.1.2). Catalysed by fumarate hydratase, class I: N015_21330; fumarate hydratase, class II: N015_19340, aspA (N015_22075).
10. (S)-Malate => Oxaloacetate. (S)-Malate + Quinone <=> Oxaloacetate + Hydroquinone (R00361, EC 1.1.5.4). Catalysed by malate dehydrogenase (quinone): mqo (N015_05505), mqo (N015_14990).

Glycolysis, core module involving three-carbon compounds (module M00002, complete in this genome)
1. Glycerone phosphate <=> D-Glyceraldehyde 3-phosphate. D-Glyceraldehyde 3-phosphate <=> Glycerone phosphate (R01015, EC 5.3.1.1). Catalysed by triosephosphate isomerase (TIM): N015_04940.
2. D-Glyceraldehyde 3-phosphate <=> 3-Phospho-D-glyceroyl phosphate. D-Glyceraldehyde 3-phosphate + Orthophosphate + NAD+ <=> 3-Phospho-D-glyceroyl phosphate + NADH + H+ (R01061, EC 1.2.1.12). Catalysed by glyceraldehyde 3-phosphate dehydrogenase (phosphorylating): gap (N015_06220), N015_17485.
3. 3-Phospho-D-glyceroyl phosphate <=> 3-Phospho-D-glycerate. ATP + 3-Phospho-D-glycerate <=> ADP + 3-Phospho-D-glyceroyl phosphate (R01512, EC 2.7.2.3). Catalysed by phosphoglycerate kinase: pgk (N015_24600).
4. 3-Phospho-D-glycerate <=> 2-Phospho-D-glycerate. 2-Phospho-D-glycerate <=> 3-Phospho-D-glycerate (R01518, EC 5.4.2.12). Catalysed by 2,3-bisphosphoglycerate-independent phosphoglycerate mutase: N015_02180.
5. 2-Phospho-D-glycerate <=> Phosphoenolpyruvate. 2-Phospho-D-glycerate <=> Phosphoenolpyruvate + H2O (R00658, EC 4.2.1.11). Catalysed by enolase 1/2/3: N015_07435.
6. Phosphoenolpyruvate => Pyruvate. ATP + Pyruvate <=> ADP + Phosphoenolpyruvate (R00200, EC 2.7.1.40). Catalysed by pyruvate kinase: pyk (N015_21320).

Methylcitrate cycle (module M00982, complete in this genome)
1. Oxaloacetate + Propanoyl-CoA <=> 2-Methylcitrate. 2-Methylcitrate + CoA <=> Propanoyl-CoA + Oxaloacetate + H2O (R00931, EC 2.3.3.5). Catalysed by 2-methylcitrate synthase: prpC.
2. 2-Methylcitrate => 2-Methyl-trans-aconitate. 2-Methylcitrate <=> 2-Methyl-trans-aconitate + H2O (R11263, EC 4.2.1.117). Catalysed by 2-methylcitrate dehydratase (2-methyl-trans-aconitate forming): acnD (N015_16475).
3. 2-Methyl-trans-aconitate <=> (Z)-But-2-ene-1,2,3-tricarboxylate (R11264, EC 5.3.3.-). Catalysed by 2-methylaconitate isomerase: prpF (N015_16470).
4. (Z)-But-2-ene-1,2,3-tricarboxylate <=> (2S,3R)-3-Hydroxybutane-1,2,3-tricarboxylate. (2S,3R)-3-Hydroxybutane-1,2,3-tricarboxylate <=> (Z)-But-2-ene-1,2,3-tricarboxylate + H2O (R04425, EC 4.2.1.99). Catalysed by aconitate hydratase 2 / 2-methylisocitrate dehydratase: acnB; aconitate hydratase A / 2-methylisocitrate dehydratase: acnA.
5. (2S,3R)-3-Hydroxybutane-1,2,3-tricarboxylate <=> Succinate. (2S,3R)-3-Hydroxybutane-1,2,3-tricarboxylate <=> Pyruvate + Succinate (R00409, EC 4.1.3.30). Catalysed by isocitrate/methylisocitrate lyase: aceA (N015_11145); methylisocitrate lyase: prpB (N015_16485).
6. Succinate <=> Fumarate. Reaction R02164 (N015_16915, sdhB, sdhC, sdhD), as in step 8 of module M00009.
7. Fumarate <=> (S)-Malate. Reaction R01082 (N015_21330, N015_19340, aspA), as in step 9 of module M00009.
8. (S)-Malate => Oxaloacetate. Reaction R00361 (mqo), as in step 10 of module M00009.

Entner-Doudoroff pathway, glucose-6P => glyceraldehyde-3P + pyruvate (module M00008, complete in this genome)
1. beta-D-Glucose 6-phosphate => D-Glucono-1,5-lactone 6-phosphate. Reaction R02736 (zwf, N015_12285), as in step 1 of module M00004.
2. D-Glucono-1,5-lactone 6-phosphate => 6-Phospho-D-gluconate. Reaction R02035 (pgl, N015_09050, N015_14450), as in step 2 of module M00004.
3. 6-Phospho-D-gluconate => 2-Dehydro-3-deoxy-6-phospho-D-gluconate. 6-Phospho-D-gluconate <=> 2-Dehydro-3-deoxy-6-phospho-D-gluconate + H2O (R02036, EC 4.2.1.12). Catalysed by phosphogluconate dehydratase: N015_06225.
4. 2-Dehydro-3-deoxy-6-phospho-D-gluconate <=> D-Glyceraldehyde 3-phosphate + Pyruvate (R05605, EC 4.1.2.14). Catalysed by 2-dehydro-3-deoxyphosphogluconate aldolase / (4S)-4-hydroxy-2-oxoglutarate aldolase: eda (N015_06290).

Glycine cleavage system (module M00621, complete in this genome)
1. Glycine + Lipoylprotein <=> [Protein]-S8-aminomethyldihydrolipoyllysine + CO2 (R03425, EC 1.4.4.2). Catalysed by glycine cleavage system P protein (glycine dehydrogenase): gcvP (N015_06160).
2. [Protein]-S8-aminomethyldihydrolipoyllysine + Tetrahydrofolate <=> Dihydrolipoylprotein + 5,10-Methylenetetrahydrofolate + Ammonia (R04125, EC 2.1.2.10). Catalysed by glycine cleavage system T protein (aminomethyltransferase): gcvT (N015_06155), gcvT (N015_25620).
3. Dihydrolipoylprotein => Lipoylprotein. Dihydrolipoylprotein + NAD+ <=> Lipoylprotein + NADH + H+ (R03815, EC 1.8.1.4). Catalysed by dihydrolipoyl dehydrogenase: lpdA.
4. From the substrate of step 2: Glycine + Tetrahydrofolate => Ammonia + 5,10-Methylenetetrahydrofolate. Glycine + Tetrahydrofolate + NAD+ <=> 5,10-Methylenetetrahydrofolate + Ammonia + CO2 + NADH + H+ (R01221, EC 1.4.1.27). Catalysed by glycine cleavage system P protein (glycine dehydrogenase): gcvP; dihydrolipoyl dehydrogenase: lpdA; glycine cleavage system T protein (aminomethyltransferase): gcvT; glycine cleavage system H protein: gcvH (N015_06165), gcvH (N015_25615).

Serine biosynthesis, glycerate-3P => serine (module M00020, complete in this genome)
1. 3-Phospho-D-glycerate => 3-Phosphonooxypyruvate. 3-Phospho-D-glycerate + NAD+ <=> 3-Phosphonooxypyruvate + NADH + H+ (R01513, EC 1.1.1.95). Catalysed by D-3-phosphoglycerate dehydrogenase / 2-oxoglutarate reductase: serA (N015_25365).
2. 3-Phosphonooxypyruvate => O-Phospho-L-serine. O-Phospho-L-serine + 2-Oxoglutarate <=> 3-Phosphonooxypyruvate + L-Glutamate (R04173, EC 2.6.1.52). Catalysed by phosphoserine aminotransferase: serC (N015_19265).
3. O-Phospho-L-serine => L-Serine. O-Phospho-L-serine + H2O <=> L-Serine + Orthophosphate (R00582, EC 3.1.3.3). Catalysed by phosphoserine phosphatase: serB (N015_03360); phosphoserine / homoserine phosphotransferase: thrH (N015_16515).

Cysteine biosynthesis, serine => cysteine (module M00021, complete in this genome)
1. L-Serine => O-Acetyl-L-serine. L-Serine + Acetyl-CoA <=> O-Acetyl-L-serine + CoA (R00586, EC 2.3.1.30). Catalysed by serine O-acetyltransferase: cysE (N015_06750), N015_18420, N015_25090.
2. O-Acetyl-L-serine + Hydrogen sulfide => L-Cysteine. O-Acetyl-L-serine + Hydrogen sulfide <=> L-Cysteine + Acetate (R00897, EC 2.5.1.47). Catalysed by cysteine synthase: cysK (N015_08040).

Reductive pentose phosphate cycle (Calvin cycle) (module M00165, partly present)
1. CO2 + D-Ribulose 1,5-bisphosphate => 3-Phospho-D-glycerate. Reaction R00024. No gene is listed for this step.
2. 3-Phospho-D-glycerate <=> 3-Phospho-D-glyceroyl phosphate. Reaction R01512 (pgk), as in step 3 of module M00002.
3. 3-Phospho-D-glyceroyl phosphate <=> D-Glyceraldehyde 3-phosphate. Reaction R01061 (gap, N015_17485), as in step 2 of module M00002.
4. D-Glyceraldehyde 3-phosphate <=> Glycerone phosphate. Reaction R01015 (N015_04940), as in step 1 of module M00002.
5. D-Glyceraldehyde 3-phosphate + Glycerone phosphate <=> D-Fructose 1,6-bisphosphate. D-Fructose 1,6-bisphosphate <=> Glycerone phosphate + D-Glyceraldehyde 3-phosphate (R01068, EC 4.1.2.13). Catalysed by fructose-bisphosphate aldolase, class II: fba (N015_24580).
6. D-Fructose 1,6-bisphosphate => D-Fructose 6-phosphate. D-Fructose 1,6-bisphosphate + H2O <=> D-Fructose 6-phosphate + Orthophosphate (R00762, EC 3.1.3.11). Catalysed by fructose-1,6-bisphosphatase I: N015_02480.
7. D-Fructose 6-phosphate + D-Glyceraldehyde 3-phosphate <=> D-Erythrose 4-phosphate + D-Xylulose 5-phosphate. Reaction R01067 (N015_06485, N015_06490, tkt), as in step 8 of module M00004.
8. D-Erythrose 4-phosphate + Glycerone phosphate => Sedoheptulose 1,7-bisphosphate. Sedoheptulose 1,7-bisphosphate <=> Glycerone phosphate + D-Erythrose 4-phosphate (R01829, EC 4.1.2.13). Catalysed by fructose-bisphosphate aldolase, class II: fba.
9. From the product of step 7: D-Erythrose 4-phosphate + D-Fructose 6-phosphate <=> Sedoheptulose 7-phosphate + D-Glyceraldehyde 3-phosphate. Reaction R08575 (tal), as in step 7 of module M00004.
10. From the product of step 8: Sedoheptulose 1,7-bisphosphate => Sedoheptulose 7-phosphate. Reaction R01845. No gene is listed for this step.
11. Sedoheptulose 7-phosphate + D-Glyceraldehyde 3-phosphate <=> D-Ribose 5-phosphate + D-Xylulose 5-phosphate. Reaction R01641 (N015_06485, N015_06490, tkt), as in step 6 of module M00004.
12. D-Ribose 5-phosphate <=> D-Ribulose 5-phosphate. Reaction R01056 (rpiA, rpiB), as in step 5 of module M00004.
13. From the product of step 11: D-Xylulose 5-phosphate <=> D-Ribulose 5-phosphate. Reaction R01529 (N015_23890), as in step 4 of module M00004.
14. D-Ribulose 5-phosphate => D-Ribulose 1,5-bisphosphate. Reaction R01523. No gene is listed for this step.

Glyoxylate cycle (module M00012, partly present)
1. Acetyl-CoA + Oxaloacetate <=> Citrate. Reaction R00351 (gltA, prpC), as in step 1 of module M00009.
2. Citrate => cis-Aconitate. Reaction R01325 (acnA, acnB), as in step 2 of module M00009.
3. cis-Aconitate => Isocitrate. Reaction R01900 (acnA, acnB), as in step 2 of module M00009.
4. Isocitrate => Glyoxylate. Isocitrate <=> Succinate + Glyoxylate (R00479, EC 4.1.3.1). Catalysed by isocitrate/methylisocitrate lyase: aceA.
5. Acetyl-CoA + Glyoxylate <=> (S)-Malate. (S)-Malate + CoA <=> Acetyl-CoA + H2O + Glyoxylate (R00472, EC 2.3.3.9). Catalysed by malate synthase: N015_10360, N015_24365.
6. (S)-Malate <=> Oxaloacetate. Reaction R00342. No gene is listed for this step.

C4-dicarboxylic acid cycle, phosphoenolpyruvate carboxykinase type (module M00170, partly present)
1. Phosphoenolpyruvate => Oxaloacetate. Orthophosphate + Oxaloacetate <=> H2O + Phosphoenolpyruvate + CO2 (R00345, EC 4.1.1.31). Catalysed by phosphoenolpyruvate carboxylase: N015_07195.
2. Oxaloacetate <=> L-Aspartate. Reaction R00355. No gene is listed for this step.
3. L-Aspartate <=> Oxaloacetate. Reaction R00355. No gene is listed for this step.
4. Oxaloacetate => Phosphoenolpyruvate. ATP + Oxaloacetate <=> ADP + Phosphoenolpyruvate + CO2 (R00341, EC 4.1.1.49). Catalysed by phosphoenolpyruvate carboxykinase (ATP): N015_25525.

Further reactions
Acetyl-CoA => Malonyl-CoA. ATP + Acetyl-CoA + HCO3- <=> ADP + Orthophosphate + Malonyl-CoA (R00742, EC 6.4.1.2). Catalysed by acetyl-CoA carboxylase, biotin carboxylase subunit: accC (N015_03870); acetyl-CoA carboxylase carboxyl transferase subunit alpha: N015_07415; acetyl-CoA carboxylase carboxyl transferase subunit beta: N015_08830; acetyl-CoA carboxylase biotin carboxyl carrier protein: N015_03875; acetyl-CoA/propionyl-CoA/long-chain acyl-CoA carboxylase, biotin carboxylase, biotin carboxyl carrier protein: N015_09525.
3-Hydroxypropionyl-CoA => Propenoyl-CoA. 3-Hydroxypropionyl-CoA <=> Propenoyl-CoA + H2O (R03045, EC 4.2.1.17). Catalysed by 3-hydroxyacyl-CoA dehydrogenase / enoyl-CoA hydratase / 3-hydroxybutyryl-CoA epimerase / enoyl-CoA isomerase: fadB (N015_10610).
Propanoyl-CoA => (S)-Methylmalonyl-CoA. ATP + Propanoyl-CoA + HCO3- <=> ADP + Orthophosphate + (S)-Methylmalonyl-CoA (R01859, EC 6.4.1.3). Catalysed by acetyl-CoA/propionyl-CoA/long-chain acyl-CoA carboxylase, biotin carboxylase, biotin carboxyl carrier protein: N015_09525.
(S)-Methylmalonyl-CoA => (R)-Methylmalonyl-CoA. (R)-Methylmalonyl-CoA <=> (S)-Methylmalonyl-CoA (R02765, EC 5.1.99.1). Catalysed by methylmalonyl-CoA/ethylmalonyl-CoA epimerase: N015_24080.
Crotonoyl-CoA <=> (S)-3-Hydroxybutanoyl-CoA. (S)-3-Hydroxybutanoyl-CoA <=> Crotonoyl-CoA + H2O (R03026, EC 4.2.1.17). Catalysed by 3-hydroxyacyl-CoA dehydrogenase / enoyl-CoA hydratase / 3-hydroxybutyryl-CoA epimerase / enoyl-CoA isomerase: fadB.
(S)-3-Hydroxybutanoyl-CoA <=> Acetoacetyl-CoA. (S)-3-Hydroxybutanoyl-CoA + NAD+ <=> Acetoacetyl-CoA + NADH + H+ (R01975, EC 1.1.1.35). Catalysed by 3-hydroxyacyl-CoA dehydrogenase / enoyl-CoA hydratase / 3-hydroxybutyryl-CoA epimerase / enoyl-CoA isomerase: fadB; 3-hydroxyacyl-CoA dehydrogenase: N015_12585.
Acetoacetyl-CoA <=> Acetyl-CoA. 2 Acetyl-CoA <=> CoA + Acetoacetyl-CoA (R00238, EC 2.3.1.9). Catalysed by acetyl-CoA C-acetyltransferase: N015_03995, N015_05020, N015_12070, N015_13625.
Pyruvate => Phosphoenolpyruvate. ATP + Pyruvate + H2O <=> AMP + Phosphoenolpyruvate + Orthophosphate (R00199, EC 2.7.9.2). Catalysed by pyruvate, water dikinase: ppsA (N015_16460).
(R)-3-Hydroxybutanoyl-CoA <=> Crotonoyl-CoA. (R)-3-Hydroxybutanoyl-CoA <=> Crotonoyl-CoA + H2O (R03027, EC 4.2.1.55). Catalysed by 3-hydroxybutyryl-CoA dehydratase: N015_20180.
(2S)-Ethylmalonyl-CoA <=> (2R)-Ethylmalonyl-CoA (R09979, EC 5.1.99.1). Catalysed by methylmalonyl-CoA/ethylmalonyl-CoA epimerase: N015_24080.
Pyruvate => Oxaloacetate. ATP + Pyruvate + HCO3- <=> ADP + Orthophosphate + Oxaloacetate (R00344, EC 6.4.1.1). Catalysed by pyruvate carboxylase subunit A: N015_01130; pyruvate carboxylase subunit B: oadA (N015_01135).
alpha-D-Glucose => alpha-D-Glucose 6-phosphate. ATP + alpha-D-Glucose <=> ADP + alpha-D-Glucose 6-phosphate (R01786, EC 2.7.1.2). Catalysed by glucokinase: N015_06230.
Hydrogen peroxide => Oxygen. 2 Hydrogen peroxide <=> Oxygen + 2 H2O (R00009, EC 1.11.1.6). Catalysed by catalase: katE (N015_00395), N015_10240.
Glycine => L-Serine. 5,10-Methylenetetrahydrofolate + Glycine + H2O <=> Tetrahydrofolate + L-Serine (R00945, EC 2.1.2.1). Catalysed by glycine hydroxymethyltransferase: N015_22610, N015_24500.
Hydroxypyruvate => D-Glycerate. D-Glycerate + NAD+ <=> Hydroxypyruvate + NADH + H+ (R01388, EC 1.1.1.29). Catalysed by glycerate dehydrogenase: N015_05565.
(S)-Malate <=> Pyruvate. (S)-Malate + NAD+ <=> Pyruvate + CO2 + NADH + H+ (R00214, EC 1.1.1.38). Catalysed by malate dehydrogenase (oxaloacetate-decarboxylating): maeA (N015_07930).
Acetyl phosphate <=> Acetyl-CoA. Acetyl-CoA + Orthophosphate <=> CoA + Acetyl phosphate (R00230, EC 2.3.1.8). Catalysed by phosphate acetyltransferase: N015_05660.
Acetate => Acetyl-CoA. ATP + Acetate + CoA <=> AMP + Diphosphate + Acetyl-CoA (R00235, EC 6.2.1.1). Catalysed by acetyl-CoA synthetase: acs (N015_09835).
10-Formyltetrahydrofolate => 5,10-Methenyltetrahydrofolate. 5,10-Methenyltetrahydrofolate + H2O <=> 10-Formyltetrahydrofolate + H+ (R01655, EC 3.5.4.9). Catalysed by methylenetetrahydrofolate dehydrogenase (NADP+) / methenyltetrahydrofolate cyclohydrolase: folD (N015_09225), folD (N015_15680).
5,10-Methenyltetrahydrofolate => 5,10-Methylenetetrahydrofolate. 5,10-Methylenetetrahydrofolate + NADP+ <=> 5,10-Methenyltetrahydrofolate + NADPH (R01220, EC 1.5.1.5). Catalysed by methylenetetrahydrofolate dehydrogenase (NADP+) / methenyltetrahydrofolate cyclohydrolase: folD.
5,10-Methylenetetrahydrofolate => 5-Methyltetrahydrofolate. 5-Methyltetrahydrofolate + NAD+ <=> 5,10-Methylenetetrahydrofolate + NADH + H+ (R07168, EC 1.5.1.54). Catalysed by methylenetetrahydrofolate reductase (NADH): metF (N015_24735).
3-Oxopropanoate => Acetyl-CoA. 3-Oxopropanoate + CoA + NAD+ <=> Acetyl-CoA + CO2 + NADH + H+ (R00705, EC 1.2.1.18, 1.2.1.27). Catalysed by malonate-semialdehyde dehydrogenase (acetylating) / methylmalonate-semialdehyde dehydrogenase: mmsA (N015_04175), mmsA (N015_04255), mmsA (N015_10705).
3-Oxopropanoate => Acetyl-CoA. 3-Oxopropanoate + CoA + NADP+ <=> Acetyl-CoA + CO2 + NADPH + H+ (R00706, EC 1.2.1.18). Catalysed by malonate-semialdehyde dehydrogenase (acetylating) / methylmalonate-semialdehyde dehydrogenase: mmsA.
2-Dehydro-3-deoxy-D-gluconate => 2-Dehydro-3-deoxy-6-phospho-D-gluconate. ATP + 2-Dehydro-3-deoxy-D-gluconate <=> ADP + 2-Dehydro-3-deoxy-6-phospho-D-gluconate (R01541, EC 2.7.1.45). Catalysed by 2-dehydro-3-deoxygluconokinase: N015_14370.
(S)-Malate <=> Pyruvate + CO2. (S)-Malate + NADP+ <=> Pyruvate + CO2 + NADPH + H+ (R00216, EC 1.1.1.40). Catalysed by malate dehydrogenase (oxaloacetate-decarboxylating)(NADP+): N015_02660.
D-Ribose 5-phosphate <=> 5-Phospho-alpha-D-ribose 1-diphosphate. ATP + D-Ribose 5-phosphate <=> AMP + 5-Phospho-alpha-D-ribose 1-diphosphate (R01049, EC 2.7.6.1). Catalysed by ribose-phosphate pyrophosphokinase: prs (N015_05340).
Pyruvate => Acetyl-CoA. Pyruvate + CoA + NAD+ <=> Acetyl-CoA + CO2 + NADH + H+ (R00209, EC 1.2.1.104). Catalysed by pyruvate dehydrogenase E1 component: aceE (N015_03130); dihydrolipoyl dehydrogenase: lpdA; pyruvate dehydrogenase E2 component (dihydrolipoyllysine-residue acetyltransferase): aceF (N015_03125).
D-Glyceraldehyde 3-phosphate => 3-Phospho-D-glycerate. D-Glyceraldehyde 3-phosphate + NADP+ + H2O <=> 3-Phospho-D-glycerate + NADPH + H+ (R01058, EC 1.2.1.9). Catalysed by glyceraldehyde-3-phosphate dehydrogenase (NADP+): N015_11915.
2-Oxoglutarate => Succinyl-CoA. 2-Oxoglutarate + CoA + NAD+ <=> Succinyl-CoA + CO2 + NADH + H+ (R08549, EC 1.2.1.105). Catalysed by 2-oxoglutarate dehydrogenase E1 component: N015_16905; dihydrolipoyl dehydrogenase: lpdA; 2-oxoglutarate dehydrogenase E2 component (dihydrolipoamide succinyltransferase): odhB.
alpha-D-Glucose 6-phosphate <=> beta-D-Fructose 6-phosphate (R02740, EC 5.3.1.9). Catalysed by glucose-6-phosphate isomerase: N015_05030.
L-Serine => Ammonia + Pyruvate. L-Serine <=> Pyruvate + Ammonia (R00220, EC 4.3.1.17, 4.3.1.19). Catalysed by L-serine dehydratase: N015_18395; threonine dehydratase: ilvA (N015_08885), N015_09715, ilvA (N015_25335).
D-Gluconic acid => 6-Phospho-D-gluconate. ATP + D-Gluconic acid <=> ADP + 6-Phospho-D-gluconate (R01737, EC 2.7.1.12). Catalysed by gluconokinase: N015_10345.
Formaldehyde => Formate. S-Formylglutathione + H2O <=> Formate + Glutathione (R00527, EC 3.1.2.12). Catalysed by S-formylglutathione hydrolase: fghA (N015_07460).
Formaldehyde => Formate. Formaldehyde + NAD+ + H2O <=> Formate + NADH + H+ (R00604, EC 1.2.1.46). Catalysed by glutathione-independent formaldehyde dehydrogenase: N015_14870, fdhA (N015_24470).
Formaldehyde => Formate. S-(Hydroxymethyl)glutathione + NAD+ <=> S-Formylglutathione + NADH + H+ (R06983, EC 1.1.1.284). Catalysed by S-(hydroxymethyl)glutathione dehydrogenase / alcohol dehydrogenase: N015_07455.
Formamide => Formate + Ammonia. Formamide + H2O <=> Formate + Ammonia (R00524, EC 3.5.1.49). Catalysed by formamidase: N015_04705, N015_09665.
Links beta-D-Glucose and D-Glucono-1,5-lactone. beta-D-Glucose + NAD+ <=> D-Glucono-1,5-lactone + NADH + H+ (R01520, EC 1.1.1.47). Catalysed by glucose 1-dehydrogenase: N015_15525.
D-Glucono-1,5-lactone => D-Gluconic acid. D-Glucono-1,5-lactone + H2O <=> D-Gluconic acid (R01519, EC 3.1.1.17). Catalysed by gluconolactonase: N015_11745, N015_12610.
Links beta-D-Glucose and D-Glucono-1,5-lactone. beta-D-Glucose + NADP+ <=> D-Glucono-1,5-lactone + NADPH + H+ (R01521, EC 1.1.1.47). Catalysed by glucose 1-dehydrogenase: N015_15525.

Modules complete in this genome
Serine biosynthesis, glycerate-3P => serine (M00020)
Cysteine biosynthesis, serine => cysteine (M00021)
Citrate cycle, first carbon oxidation, oxaloacetate => 2-oxoglutarate (M00010)
Citrate cycle, second carbon oxidation, 2-oxoglutarate => oxaloacetate (M00011)
Glycolysis, core module involving three-carbon compounds (M00002)
Pentose phosphate pathway (Pentose phosphate cycle) (M00004)
PRPP biosynthesis, ribose-5P => PRPP (M00005)
Pentose phosphate pathway, oxidative phase, glucose-6P => ribulose-5P (M00006)
Pentose phosphate pathway, non-oxidative phase, fructose-6P => ribose-5P (M00007)
Entner-Doudoroff pathway, glucose-6P => glyceraldehyde-3P + pyruvate (M00008)
Citrate cycle (TCA cycle, Krebs cycle) (M00009)
Glycine cleavage system (M00621)
Pyruvate oxidation, pyruvate => acetyl-CoA (M00307)
Methylcitrate cycle (M00982)
